Drug metabolism - cytochrome P450 in Acinetobacter nosocomialis M2
Subsystem of 1343071.3 (emmamglass/ProbioticsAndWomensHealth), a genome-scale metabolic model of Acinetobacter nosocomialis M2. It holds 7 reactions and 23 genes.
The model file names no subsystems; reactions are grouped by the subsystem or pathway that their identifiers have in BiGG, VMH, KEGG or MetaCyc, so a group may be only a fragment of its pathway.
Identifiers like ean:Eab7_1342 are KEGG genes, often of other species, which seem to stand in for this genome's matching genes.

1. Demethylcitalopram:Oxygen Oxidoreductase(Deaminating)(Flavin-Containing) (rxn12039_c), EC 1.4.3.4
   Demethylcitalopram + H2O + O2 → Methanamine + Citalopram aldehyde + H2O2  (cytosol)
   Genes: ean:Eab7_1342

2. Citalopram:oxygen oxidoreductase(deaminating)(flavin-containing) (rxn12038_c), EC 1.4.3.4
   Citalopram + H2O + O2 ⇌ (CH3)2NH + H2O2 + Citalopram aldehyde  (cytosol)
   Genes: ean:Eab7_1342

3. Didemethylcitalopram:Oxygen Oxidoreductase(Deaminating)(Flavin-Containing) (rxn11875_c), EC 1.4.3.4
   Didemethylcitalopram + H2O + O2 → NH3 + H2O2 + Citalopram aldehyde  (cytosol)
   Genes: ean:Eab7_1342

4. 2-phenyl-1,3-propanediol monocarbamate:NAD+ oxidoreductase (rxn11834_c), EC 1.1.1.1
   2-Phenyl-1,3-propanediol monocarbamate + NAD ⇌ 3-Carbamoyl-2-phenylpropionaldehyde + NADH + H+  (cytosol)
   Genes: ncv:NCAV_1789 or scl:sce0475 or ano:RR32_09050 or ano:RR32_07655 or rpc:RPC_2107 or hya:HY04AAS1_1631 or ano:RR32_03890 or reh:H16_B1699

5. 4-hydroxy-5-phenyltetrahydro-1,3-oxazin-2-one:NAD+ oxidoreductase (rxn11838_c), EC 1.1.1.1
   4-Hydroxy-5-phenyltetrahydro-1,3-oxazin-2-one + NAD → 5-Phenyl-1,3-oxazinane-2,4-dione + NADH + H+  (cytosol)
   Genes: ncv:NCAV_1789 or scl:sce0475 or ano:RR32_09050 or ano:RR32_07655 or rpc:RPC_2107 or hya:HY04AAS1_1631 or ano:RR32_03890 or reh:H16_B1699

6. alcophosphamide:NAD+ oxidoreductase (rxn11809_c), EC 1.1.1.1
   Aldophosphamide + NADH + H+ ⇌ Alcophosphamide + NAD  (cytosol)
   Genes: ncv:NCAV_1789 or scl:sce0475 or ano:RR32_09050 or ano:RR32_07655 or rpc:RPC_2107 or hya:HY04AAS1_1631 or ano:RR32_03890 or reh:H16_B1699

7. 4-Glutathionyl Cyclophosphamide Hydrolase (rxn11808_c), EC 2.5.1.18
   GSH + Aldophosphamide ⇌ 4-Glutathionyl cyclophosphamide + H2O  (cytosol)
   Genes: ano:RR32_10480 or ano:RR32_17325 or ano:RR32_07410 or ano:RR32_12820 or calh:IJ00_09070 or rme:Rmet_2501 or acb:A1S_1199 or acc:BDGL_003315 or ano:RR32_12345 or rei:IE4771_CH02449 or hoh:Hoch_1299 or abaa:IX88_09020 or cuh:BJN34_14190 or hsi:BOX17_13615

Genes: ean:Eab7_1342, ncv:NCAV_1789, scl:sce0475, ano:RR32_09050, ano:RR32_07655, rpc:RPC_2107, hya:HY04AAS1_1631, ano:RR32_03890, reh:H16_B1699, ano:RR32_10480, ano:RR32_17325, ano:RR32_07410, ano:RR32_12820, calh:IJ00_09070, rme:Rmet_2501, acb:A1S_1199, acc:BDGL_003315, ano:RR32_12345, rei:IE4771_CH02449, hoh:Hoch_1299, abaa:IX88_09020, cuh:BJN34_14190, hsi:BOX17_13615